Tetrahydrobiopterin in an organism that the file does not name
Subsystem of Published model iAI549, a genome-scale metabolic model of an organism that the file does not name. It holds 1 reaction and 1 gene.
The model file names no subsystems; reactions are grouped by the subsystem or pathway that their identifiers have in BiGG, VMH, KEGG or MetaCyc, so a group may be only a fragment of its pathway.

- 2 Amino 4 hydroxy 6 erythro 1 2 3 trihydroxypropyl dihydropteridine triphosphate → 6 Pyruvoyl 5 6 7 8 tetrahydropterin + Inorganic triphosphate in the cytosol. 6 pyruvoyltetrahydropterin synthase (EC 4.2.3.12), encoded by 403.